Vancomycin resistance - Enterobacter cloacae ECNIH2
KEGG pathway ecle01502
Organism: Enterobacter cloacae ECNIH2 (Prokaryotes > Bacteria > Enterobacteria > Enterobacter)
The steps and any description are KEGG's general ones. This genome's genes are matched to them by orthology.
Class: Human Diseases > Drug resistance: antimicrobial

[Genes]
* ECNIH2_11750: D-alanyl-D-alanine dipeptidase [K08641; EC 3.4.13.22]
* ddl (ECNIH2_04595): D-alanine--D-alanine ligase [K01921; EC 6.3.2.4]
* ECNIH2_05560: D-alanine--D-alanine ligase [K01921; EC 6.3.2.4]
* ECNIH2_13140: alanine racemase [K01775; EC 5.1.1.1]
* alr (ECNIH2_02485): alanine racemase [K01775; EC 5.1.1.1]
* murF (ECNIH2_04565): UDP-N-acetylmuramoyl-tripeptide--D-alanyl-D-alanine ligase [K01929; EC 6.3.2.10]
* mraY (ECNIH2_04570): phospho-N-acetylmuramoyl-pentapeptide-transferase [K01000; EC 2.7.8.13]
* murG (ECNIH2_04585): UDP-diphospho-muramoylpentapeptide beta-N-acetylglucosaminyltransferase [K02563; EC 2.4.1.227]
